Carbon metabolism - Candidatus Ruthia magnifica (Calyptogena magnifica)
KEGG pathway rma01200
Organism: Candidatus Ruthia magnifica (Calyptogena magnifica) (Prokaryotes > Bacteria > other Gammaproteobacteria > Ruthturnera)
Derived from the reference map by orthology, which does not show that the pathway is active here.
Class: Pathway map

Carbon metabolism is the most basic aspect of life. This map presents an overall view of central carbon metabolism, where the number of carbons is shown for each compound denoted by a circle, excluding a cofactor (CoA, CoM, THF, or THMPT) that is replaced by an asterisk. The map contains carbon utilization pathways of glycolysis (map00010), pentose phosphate pathway (map00030), and citrate cycle (map00020), and six known carbon fixation pathways (map00710 and map00720) as well as some pathways of methane metabolism (map00680). The six carbon fixation pathways are: (1) reductive pentose phosphate cycle (Calvin cycle) in plants and cyanobacteria that perform oxygenic photosynthesis, (2) reductive citrate cycle in photosynthetic green sulfur bacteria and some chemolithoautotrophs, (3) 3-hydroxypropionate bi-cycle in photosynthetic green nonsulfur bacteria, two variants of 4-hydroxybutyrate pathways in Crenarchaeota called (4) hydroxypropionate-hydroxybutyrate cycle and (5) dicarboxylate-hydroxybutyrate cycle, and (6) reductive acetyl-CoA pathway in methanogenic bacteria.

## Glycolysis, core module involving three-carbon compounds (module M00002, complete in this genome)
(1) Glycerone phosphate <=> D-Glyceraldehyde 3-phosphate. D-Glyceraldehyde 3-phosphate <=> Glycerone phosphate (R01015, EC 5.3.1.1). Catalysed by triosephosphate isomerase (TIM): Rmag_1076.
(2) D-Glyceraldehyde 3-phosphate <=> 3-Phospho-D-glyceroyl phosphate. D-Glyceraldehyde 3-phosphate + Orthophosphate + NAD+ <=> 3-Phospho-D-glyceroyl phosphate + NADH + H+ (R01061, EC 1.2.1.12). Catalysed by glyceraldehyde 3-phosphate dehydrogenase (phosphorylating): Rmag_0063.
(3) 3-Phospho-D-glyceroyl phosphate <=> 3-Phospho-D-glycerate. ATP + 3-Phospho-D-glycerate <=> ADP + 3-Phospho-D-glyceroyl phosphate (R01512, EC 2.7.2.3). Catalysed by phosphoglycerate kinase: Rmag_0065.
(4) 3-Phospho-D-glycerate <=> 2-Phospho-D-glycerate. 2-Phospho-D-glycerate <=> 3-Phospho-D-glycerate (R01518, EC 5.4.2.12). Catalysed by 2,3-bisphosphoglycerate-independent phosphoglycerate mutase: Rmag_1070.
(5) 2-Phospho-D-glycerate <=> Phosphoenolpyruvate. 2-Phospho-D-glycerate <=> Phosphoenolpyruvate + H2O (R00658, EC 4.2.1.11). Catalysed by enolase 1/2/3: Rmag_0351.
(6) Phosphoenolpyruvate => Pyruvate. ATP + Pyruvate <=> ADP + Phosphoenolpyruvate (R00200, EC 2.7.1.40). Catalysed by pyruvate kinase: Rmag_0066.

## Glycine cleavage system (module M00621, complete in this genome)
(1) Glycine + Lipoylprotein <=> [Protein]-S8-aminomethyldihydrolipoyllysine + CO2 (R03425, EC 1.4.4.2). Catalysed by glycine cleavage system P protein (glycine dehydrogenase): Rmag_0821.
(2) [Protein]-S8-aminomethyldihydrolipoyllysine + Tetrahydrofolate <=> Dihydrolipoylprotein + 5,10-Methylenetetrahydrofolate + Ammonia (R04125, EC 2.1.2.10). Catalysed by glycine cleavage system T protein (aminomethyltransferase): Rmag_0924.
(3) Dihydrolipoylprotein => Lipoylprotein. Dihydrolipoylprotein + NAD+ <=> Lipoylprotein + NADH + H+ (R03815, EC 1.8.1.4). Catalysed by dihydrolipoyl dehydrogenase: Rmag_0963.
(4) From the substrate of step 2: Glycine + Tetrahydrofolate => Ammonia + 5,10-Methylenetetrahydrofolate. Glycine + Tetrahydrofolate + NAD+ <=> 5,10-Methylenetetrahydrofolate + Ammonia + CO2 + NADH + H+ (R01221, EC 1.4.1.27). Catalysed by glycine cleavage system P protein (glycine dehydrogenase): Rmag_0821; dihydrolipoyl dehydrogenase: Rmag_0963; glycine cleavage system T protein (aminomethyltransferase): Rmag_0924; glycine cleavage system H protein: Rmag_0923.

## Serine biosynthesis, glycerate-3P => serine (module M00020, complete in this genome)
(1) 3-Phospho-D-glycerate => 3-Phosphonooxypyruvate. 3-Phospho-D-glycerate + NAD+ <=> 3-Phosphonooxypyruvate + NADH + H+ (R01513, EC 1.1.1.95). Catalysed by D-3-phosphoglycerate dehydrogenase / 2-oxoglutarate reductase: Rmag_0627.
(2) 3-Phosphonooxypyruvate => O-Phospho-L-serine. O-Phospho-L-serine + 2-Oxoglutarate <=> 3-Phosphonooxypyruvate + L-Glutamate (R04173, EC 2.6.1.52). Catalysed by phosphoserine aminotransferase: Rmag_0628.
(3) O-Phospho-L-serine => L-Serine. O-Phospho-L-serine + H2O <=> L-Serine + Orthophosphate (R00582, EC 3.1.3.3). Catalysed by phosphoserine phosphatase: Rmag_0271.

## Citrate cycle, first carbon oxidation, oxaloacetate => 2-oxoglutarate (module M00010, complete in this genome)
(1) Oxaloacetate + Acetyl-CoA <=> Citrate. Citrate + CoA <=> Acetyl-CoA + H2O + Oxaloacetate (R00351, EC 2.3.3.5). Catalysed by 2-methylcitrate synthase: Rmag_1063.
(2) Citrate => Isocitrate. Citrate <=> cis-Aconitate + H2O (R01325, EC 4.2.1.3). Catalysed by aconitate hydratase 2 / 2-methylisocitrate dehydratase: Rmag_0992. Then: Isocitrate <=> cis-Aconitate + H2O (R01900, EC 4.2.1.3). Catalysed by aconitate hydratase 2 / 2-methylisocitrate dehydratase: Rmag_0992. Alternatively: Citrate <=> Isocitrate (R01324, EC 4.2.1.3). Catalysed by aconitate hydratase 2 / 2-methylisocitrate dehydratase: Rmag_0992.
(3) Isocitrate => 2-Oxoglutarate. Isocitrate + NADP+ <=> Oxalosuccinate + NADPH + H+ (R01899, EC 1.1.1.42). Catalysed by isocitrate dehydrogenase: Rmag_0423. Then: Oxalosuccinate <=> 2-Oxoglutarate + CO2 (R00268, EC 1.1.1.42). Catalysed by isocitrate dehydrogenase: Rmag_0423. Alternatively: Isocitrate + NADP+ <=> 2-Oxoglutarate + CO2 + NADPH + H+ (R00267, EC 1.1.1.42). Catalysed by isocitrate dehydrogenase: Rmag_0423.

## Reductive pentose phosphate cycle (Calvin cycle) (module M00165, partly present)
(1) CO2 + D-Ribulose 1,5-bisphosphate => 3-Phospho-D-glycerate. D-Ribulose 1,5-bisphosphate + CO2 + H2O <=> 2 3-Phospho-D-glycerate (R00024, EC 4.1.1.39). Catalysed by ribulose-bisphosphate carboxylase large chain: Rmag_0701.
(2) 3-Phospho-D-glycerate <=> 3-Phospho-D-glyceroyl phosphate. Reaction R01512 (Rmag_0065), as in step 3 of module M00002.
(3) 3-Phospho-D-glyceroyl phosphate <=> D-Glyceraldehyde 3-phosphate. Reaction R01061 (Rmag_0063), as in step 2 of module M00002.
(4) D-Glyceraldehyde 3-phosphate <=> Glycerone phosphate. Reaction R01015 (Rmag_1076), as in step 1 of module M00002.
(5) D-Glyceraldehyde 3-phosphate + Glycerone phosphate <=> D-Fructose 1,6-bisphosphate. D-Fructose 1,6-bisphosphate <=> Glycerone phosphate + D-Glyceraldehyde 3-phosphate (R01068, EC 4.1.2.13). Catalysed by fructose-bisphosphate aldolase, class II: Rmag_0067.
(6) D-Fructose 1,6-bisphosphate => D-Fructose 6-phosphate. Reaction R00762. No gene is listed for this step.
(7) D-Fructose 6-phosphate + D-Glyceraldehyde 3-phosphate <=> D-Erythrose 4-phosphate + D-Xylulose 5-phosphate (R01067, EC 2.2.1.1). Catalysed by transketolase: Rmag_0062.
(8) D-Erythrose 4-phosphate + Glycerone phosphate => Sedoheptulose 1,7-bisphosphate. Sedoheptulose 1,7-bisphosphate <=> Glycerone phosphate + D-Erythrose 4-phosphate (R01829, EC 4.1.2.13). Catalysed by fructose-bisphosphate aldolase, class II: Rmag_0067.
(9) From the product of step 7: D-Erythrose 4-phosphate + D-Fructose 6-phosphate <=> Sedoheptulose 7-phosphate + D-Glyceraldehyde 3-phosphate. Reaction R08575. No gene is listed for this step.
(10) From the product of step 8: Sedoheptulose 1,7-bisphosphate => Sedoheptulose 7-phosphate. Reaction R01845. No gene is listed for this step.
(11) Sedoheptulose 7-phosphate + D-Glyceraldehyde 3-phosphate <=> D-Ribose 5-phosphate + D-Xylulose 5-phosphate (R01641, EC 2.2.1.1). Catalysed by transketolase: Rmag_0062.
(12) D-Ribose 5-phosphate <=> D-Ribulose 5-phosphate (R01056, EC 5.3.1.6). Catalysed by ribose 5-phosphate isomerase A: Rmag_0227.
(13) From the product of step 11: D-Xylulose 5-phosphate <=> D-Ribulose 5-phosphate. D-Ribulose 5-phosphate <=> D-Xylulose 5-phosphate (R01529, EC 5.1.3.1). Catalysed by ribulose-phosphate 3-epimerase: Rmag_1071.
(14) D-Ribulose 5-phosphate => D-Ribulose 1,5-bisphosphate. ATP + D-Ribulose 5-phosphate <=> ADP + D-Ribulose 1,5-bisphosphate (R01523, EC 2.7.1.19). Catalysed by phosphoribulokinase: Rmag_0004.

## Glycolysis (Embden-Meyerhof pathway), glucose => pyruvate (module M00001, partly present)
(1) alpha-D-Glucose => alpha-D-Glucose 6-phosphate. Reaction R01786 or R02189 or R09085. No gene is listed for this step.
(2) alpha-D-Glucose 6-phosphate <=> D-Fructose 6-phosphate (R13199, EC 5.3.1.9). Catalysed by glucose-6-phosphate isomerase: Rmag_0884.
(3) D-Fructose 6-phosphate => D-Fructose 1,6-bisphosphate. ATP + D-Fructose 6-phosphate <=> ADP + D-Fructose 1,6-bisphosphate (R00756, EC 2.7.1.11). Catalysed by ATP-dependent phosphofructokinase / diphosphate-dependent phosphofructokinase: Rmag_0094.
(4) D-Fructose 1,6-bisphosphate <=> Glycerone phosphate + D-Glyceraldehyde 3-phosphate. Reaction R01068 (Rmag_0067), as in step 5 of module M00165.
(5) Glycerone phosphate <=> D-Glyceraldehyde 3-phosphate. Reaction R01015 (Rmag_1076), as in step 1 of module M00002.
(6) D-Glyceraldehyde 3-phosphate <=> 3-Phospho-D-glyceroyl phosphate. Reaction R01061 (Rmag_0063), as in step 2 of module M00002.
(7) 3-Phospho-D-glyceroyl phosphate <=> 3-Phospho-D-glycerate. Reaction R01512 (Rmag_0065), as in step 3 of module M00002.
(8) 3-Phospho-D-glycerate <=> 2-Phospho-D-glycerate. Reaction R01518 (Rmag_1070), as in step 4 of module M00002.
(9) 2-Phospho-D-glycerate <=> Phosphoenolpyruvate. Reaction R00658 (Rmag_0351), as in step 5 of module M00002.
(10) Phosphoenolpyruvate => Pyruvate. Reaction R00200 (Rmag_0066), as in step 6 of module M00002.

## Photorespiration (module M00532, partly present)
(1) D-Ribulose 1,5-bisphosphate => 2-Phosphoglycolate + 3-Phospho-D-glycerate. D-Ribulose 1,5-bisphosphate + Oxygen <=> 3-Phospho-D-glycerate + 2-Phosphoglycolate (R03140, EC 4.1.1.39). Catalysed by ribulose-bisphosphate carboxylase large chain: Rmag_0701.
(2) 2-Phosphoglycolate => Glycolate. Reaction R01334. No gene is listed for this step.
(3) Glycolate + Oxygen => Glyoxylate + Hydrogen peroxide. Reaction R00475. No gene is listed for this step.
(4) Hydrogen peroxide => Oxygen. Reaction R00009. No gene is listed for this step.
(5) From the product of step 3: Glyoxylate + L-Glutamate => 2-Oxoglutarate + Glycine. Glycine + 2-Oxoglutarate <=> Glyoxylate + L-Glutamate (R00372, EC 2.6.1.44). Catalysed by alanine-glyoxylate transaminase / serine-glyoxylate transaminase / serine-pyruvate transaminase: Rmag_0312.
* Alternative to step 5: Glyoxylate => Glycine. L-Alanine + Glyoxylate <=> Pyruvate + Glycine (R00369, EC 2.6.1.44). Catalysed by alanine-glyoxylate transaminase / serine-glyoxylate transaminase / serine-pyruvate transaminase: Rmag_0312.
(6) Glycine => L-Serine. 5,10-Methylenetetrahydrofolate + Glycine + H2O <=> Tetrahydrofolate + L-Serine (R00945, EC 2.1.2.1). Catalysed by glycine hydroxymethyltransferase: Rmag_0632.
(7) L-Serine + Glyoxylate <=> Hydroxypyruvate + Glycine (R00588, EC 2.6.1.45). Catalysed by alanine-glyoxylate transaminase / serine-glyoxylate transaminase / serine-pyruvate transaminase: Rmag_0312.
(8) Hydroxypyruvate => D-Glycerate. Reaction R01388 or R01392. No gene is listed for this step.
(9) D-Glycerate => 3-Phospho-D-glycerate. Reaction R01514. No gene is listed for this step.
(10) From the product of step 7: Glycine => Ammonia. Reaction R01221 (Rmag_0821, Rmag_0963, Rmag_0924, Rmag_0923), as in step 4 of module M00621.

## Further reactions
* Acetyl-CoA => Malonyl-CoA. ATP + Acetyl-CoA + HCO3- <=> ADP + Orthophosphate + Malonyl-CoA (R00742, EC 6.4.1.2). Catalysed by acetyl-CoA carboxylase, biotin carboxylase subunit: Rmag_1060; acetyl-CoA carboxylase carboxyl transferase subunit alpha: Rmag_0123; acetyl-CoA carboxylase carboxyl transferase subunit beta: Rmag_1024; acetyl-CoA carboxylase biotin carboxyl carrier protein: Rmag_1059.
* Fumarate <=> (S)-Malate. (S)-Malate <=> Fumarate + H2O (R01082, EC 4.2.1.2). Catalysed by fumarate hydratase, class I: Rmag_0793.
* Succinate <=> Succinyl-CoA. ATP + Succinate + CoA <=> ADP + Orthophosphate + Succinyl-CoA (R00405, EC 6.2.1.5). Catalysed by succinyl-CoA synthetase alpha subunit: Rmag_0145; succinyl-CoA synthetase beta subunit: Rmag_0146.
* 10-Formyltetrahydrofolate => 5,10-Methenyltetrahydrofolate. 5,10-Methenyltetrahydrofolate + H2O <=> 10-Formyltetrahydrofolate + H+ (R01655, EC 3.5.4.9). Catalysed by methylenetetrahydrofolate dehydrogenase (NADP+) / methenyltetrahydrofolate cyclohydrolase: Rmag_0840.
* 5,10-Methenyltetrahydrofolate => 5,10-Methylenetetrahydrofolate. 5,10-Methylenetetrahydrofolate + NADP+ <=> 5,10-Methenyltetrahydrofolate + NADPH (R01220, EC 1.5.1.5). Catalysed by methylenetetrahydrofolate dehydrogenase (NADP+) / methenyltetrahydrofolate cyclohydrolase: Rmag_0840.
* 5,10-Methylenetetrahydrofolate => 5-Methyltetrahydrofolate. 5-Methyltetrahydrofolate + NAD+ <=> 5,10-Methylenetetrahydrofolate + NADH + H+ (R07168, EC 1.5.1.54). Catalysed by methylenetetrahydrofolate reductase (NADH): Rmag_0851.
* (S)-Malate <=> Pyruvate + CO2. (S)-Malate + NADP+ <=> Pyruvate + CO2 + NADPH + H+ (R00216, EC 1.1.1.40). Catalysed by malate dehydrogenase (oxaloacetate-decarboxylating)(NADP+): Rmag_0819.
* L-Serine => O-Acetyl-L-serine. L-Serine + Acetyl-CoA <=> O-Acetyl-L-serine + CoA (R00586, EC 2.3.1.30). Catalysed by serine O-acetyltransferase: Rmag_0579.
* D-Ribose 5-phosphate <=> 5-Phospho-alpha-D-ribose 1-diphosphate. ATP + D-Ribose 5-phosphate <=> AMP + 5-Phospho-alpha-D-ribose 1-diphosphate (R01049, EC 2.7.6.1). Catalysed by ribose-phosphate pyrophosphokinase: Rmag_0109.
* (Z)-But-2-ene-1,2,3-tricarboxylate <=> (2S,3R)-3-Hydroxybutane-1,2,3-tricarboxylate. (2S,3R)-3-Hydroxybutane-1,2,3-tricarboxylate <=> (Z)-But-2-ene-1,2,3-tricarboxylate + H2O (R04425, EC 4.2.1.99). Catalysed by aconitate hydratase 2 / 2-methylisocitrate dehydratase: Rmag_0992.
* Isocitrate => Glyoxylate. Isocitrate <=> Succinate + Glyoxylate (R00479, EC 4.1.3.1). Catalysed by isocitrate/methylisocitrate lyase: Rmag_0538.
* Pyruvate => Acetyl-CoA. Pyruvate + CoA + NAD+ <=> Acetyl-CoA + CO2 + NADH + H+ (R00209, EC 1.2.1.104). Catalysed by pyruvate dehydrogenase E1 component: Rmag_0458; dihydrolipoyl dehydrogenase: Rmag_0963; pyruvate dehydrogenase E2 component (dihydrolipoyllysine-residue acetyltransferase): Rmag_0962.
* 2-Oxoglutarate => Succinyl-CoA. 2-Oxoglutarate + CoA + NAD+ <=> Succinyl-CoA + CO2 + NADH + H+ (R08549, EC 1.2.1.105). Catalysed by dihydrolipoyl dehydrogenase: Rmag_0963.
* alpha-D-Glucose 6-phosphate <=> beta-D-Fructose 6-phosphate (R02740, EC 5.3.1.9). Catalysed by glucose-6-phosphate isomerase: Rmag_0884.

## Modules complete in this genome
* Serine biosynthesis, glycerate-3P => serine (M00020)
* Citrate cycle, first carbon oxidation, oxaloacetate => 2-oxoglutarate (M00010)
* Glycolysis, core module involving three-carbon compounds (M00002)
* PRPP biosynthesis, ribose-5P => PRPP (M00005)
* Glycine cleavage system (M00621)
* Pyruvate oxidation, pyruvate => acetyl-CoA (M00307)
